One subsystem of Gut microbiome atlas model msp_0380, a genome-scale metabolic model of Streptococcus salivarius (metagenomic species pangenome msp_0380): 3 reactions.
The model file names no subsystems; reactions are grouped by the subsystem or pathway that their identifiers have in BiGG, VMH, KEGG or MetaCyc, so a group may be only a fragment of its pathway.

1. (2-Aminoethyl)phosphonate:pyruvate aminotransferase, EC 2.6.1.37
   Pyruvate + Ciliatine <-> L-Alanine + Phosphonoacetaldehyde  (cytosol)

2. 2-Phosphonoacetaldehyde phosphonohydrolase, EC 3.11.1.1
   H2O + Phosphonoacetaldehyde -> Phosphate + Acetaldehyde  (cytosol)

3. acetyl-CoA:demethylphosphinothricin N-acetyltransferase, EC 2.3.1.-, 2.3.1.183
   Acetyl-CoA + Demethylphosphinothricin <-> CoA + N-Adpt  (cytosol)

Subsystem: Phosphonate and phosphinate metabolism